A KEGG organism pathway
Organism: Burkholderia sp. HB1 (Prokaryotes > Bacteria > Betaproteobacteria > Burkholderia) (part 7 of 11)
Derived from the reference map by orthology, which does not show that the pathway is active here.

Reaction sequence 105 (genes listed for only part of it):
Step 1: S,S-Dimethyl-beta-propiothetin <=> 3-(Methylthio)propanoate. Reaction R10333. No gene is listed for this step.
Step 2: 3-(Methylthio)propanoate <=> 3-(Methylthio)propanoyl-CoA. ATP + 3-(Methylthio)propanoate + CoA <=> AMP + Diphosphate + 3-(Methylthio)propanoyl-CoA (R10820, EC 6.2.1.44). Catalysed by 3-(methylthio)propionyl---CoA ligase: AC233_07990, AC233_22490.
Step 3: 3-(Methylthio)propanoyl-CoA <=> 3-(Methylthio)acryloyl-CoA. 3-(Methylthio)propanoyl-CoA + Acceptor <=> 3-(Methylthio)acryloyl-CoA + Reduced acceptor (R11130, EC 1.3.99.41). Catalysed by 3-(methylsulfanyl)propanoyl-CoA dehydrogenase: AC233_02110, AC233_13405.
Step 4: 3-(Methylthio)acryloyl-CoA <=> Methanethiol + Acetaldehyde. Reaction R10936. No gene is listed for this step.

Further reactions:
* (25R)-3alpha,7alpha,12alpha-Trihydroxy-5beta-cholestan-26-oyl-CoA <=> (25S)-3alpha,7alpha,12alpha-Trihydroxy-5beta-cholestan-26-oyl-CoA (R08734, EC 5.1.99.4). Catalysed by alpha-methylacyl-CoA racemase: AC233_33445.
* (25R)-3alpha,7alpha-Dihydroxy-5beta-cholestanoyl-CoA <=> (25S)-3alpha,7alpha-Dihydroxy-5beta-cholestanoyl-CoA (R08739, EC 5.1.99.4). Catalysed by alpha-methylacyl-CoA racemase: AC233_33445.
* 3-Oxopropanoate <=> 3-Hydroxypropanoate. 3-Hydroxypropanoate + NADP+ <=> 3-Oxopropanoate + NADPH + H+ (R09289, EC 1.1.1.-). Catalysed by 3-hydroxypropanoate dehydrogenase: AC233_30105; 3-hydroxy acid dehydrogenase / malonic semialdehyde reductase: AC233_02610.
* 3-Hydroxypropionyl-CoA <=> Propenoyl-CoA. 3-Hydroxypropionyl-CoA <=> Propenoyl-CoA + H2O (R03045, EC 4.2.1.17). Catalysed by enoyl-CoA hydratase: AC233_15895.
* 3-Methylfumaryl-CoA <=> (3S)-Citramalyl-CoA. 3-Methylfumaryl-CoA + H2O <=> (3S)-Citramalyl-CoA (R09282, EC 4.2.1.153). Catalysed by 3-methylfumaryl-CoA hydratase: AC233_24745.
* trans,trans-Farnesyl diphosphate <=> Presqualene diphosphate. 2 trans,trans-Farnesyl diphosphate <=> Diphosphate + Presqualene diphosphate (R00702, EC 2.5.1.21). Catalysed by farnesyl-diphosphate farnesyltransferase: AC233_27140.
* Presqualene diphosphate <=> Squalene. Presqualene diphosphate + NADPH + H+ <=> Diphosphate + Squalene + NADP+ (R02872, EC 2.5.1.21). Catalysed by farnesyl-diphosphate farnesyltransferase: AC233_27140.
* 3-Oxo-OPC8-CoA <=> OPC6-CoA. OPC6-CoA + Acetyl-CoA <=> CoA + 3-Oxo-OPC8-CoA (R07891, EC 2.3.1.16). Catalysed by acetyl-CoA acyltransferase: AC233_02120, AC233_08000.
* 3-Oxo-OPC6-CoA <=> OPC4-CoA. OPC4-CoA + Acetyl-CoA <=> CoA + 3-Oxo-OPC6-CoA (R07895, EC 2.3.1.16). Catalysed by acetyl-CoA acyltransferase: AC233_02120, AC233_08000.
* 3-Oxo-OPC4-CoA <=> (+)-7-Isojasmonic acid CoA. (+)-7-Isojasmonic acid CoA + Acetyl-CoA <=> CoA + 3-Oxo-OPC4-CoA (R07899, EC 2.3.1.16). Catalysed by acetyl-CoA acyltransferase: AC233_02120, AC233_08000.
* Acetoacetyl-CoA <=> (R)-3-Hydroxybutanoyl-CoA. (R)-3-Hydroxybutanoyl-CoA + NADP+ <=> Acetoacetyl-CoA + NADPH + H+ (R01977, EC 1.1.1.36). Catalysed by acetoacetyl-CoA reductase: AC233_07580, AC233_31485.
* 2-Oxoglutarate <=> L-Glutamate. L-Glutamate + NADP+ + H2O <=> 2-Oxoglutarate + Ammonia + NADPH + H+ (R00248, EC 1.4.1.13, 1.4.1.3). Catalysed by glutamate dehydrogenase (NAD(P)+): AC233_15285; glutamate synthase (NADPH) large chain: AC233_16420; glutamate synthase (NADPH) small chain: gltD (AC233_16415).
* Geranylgeranyl diphosphate <=> Prephytoene diphosphate. 2 Geranylgeranyl diphosphate <=> Diphosphate + Prephytoene diphosphate (R02065, EC 2.5.1.32). Catalysed by 15-cis-phytoene synthase: AC233_07755.
* Prephytoene diphosphate <=> 15-cis-Phytoene. Prephytoene diphosphate <=> Diphosphate + 15-cis-Phytoene (R04218, EC 2.5.1.32). Catalysed by 15-cis-phytoene synthase: AC233_07755.
* trans-Anhydromevalonate 5-phosphate <=> Isopentenyl phosphate. trans-Anhydromevalonate 5-phosphate <=> Isopentenyl phosphate + CO2 (R12895, EC 4.1.1.126). Catalysed by flavin prenyltransferase: AC233_16080, AC233_29500, AC233_29890.
* Phosphoenolpyruvate <=> Pyruvate. ATP + Pyruvate <=> ADP + Phosphoenolpyruvate (R00200, EC 2.7.1.40). Catalysed by pyruvate kinase: AC233_14880.
* 5-Oxopentanoate <=> Glutarate. 5-Oxopentanoate + NAD+ + H2O <=> Glutarate + NADH + H+ (R02401, EC 1.2.1.20). Catalysed by succinate-semialdehyde dehydrogenase / glutarate-semialdehyde dehydrogenase: AC233_08615, gabD.
* Glutarate <=> Glutaryl-CoA. Glutarate + Succinyl-CoA <=> Glutaryl-CoA + Succinate (R13035, EC 2.8.3.-). Catalysed by glutaryl-CoA transferase: AC233_04810, AC233_12660.
* Glutaryl-CoA <=> Crotonoyl-CoA. Glutaryl-CoA + Electron-transferring flavoprotein <=> Crotonoyl-CoA + Reduced electron-transferring flavoprotein + CO2 (R02488, EC 1.3.8.6). Catalysed by glutaryl-CoA dehydrogenase: AC233_02670.
* L-Lysine <=> D-Lysine (R00460, EC 5.1.1.10). Catalysed by amino-acid racemase: AC233_11835.
* D-Lysine <=> 6-Amino-2-oxohexanoate (R13034). Catalysed by D-lysine oxidase: AC233_21930, AC233_28685.
* Delta1-Piperideine-2-carboxylate <=> L-Pipecolate. L-Pipecolate + NADP+ <=> Delta1-Piperideine-2-carboxylate + NADPH + H+ (R02203, EC 1.5.1.1). Catalysed by 1-piperideine-2-carboxylate/1-pyrroline-2-carboxylate reductase [NAD(P)H]: AC233_30570.
* L-2-Aminoadipate 6-semialdehyde <=> L-2-Aminoadipate (R13037). Catalysed by L-aminoadipate-semialdehyde dehydrogenase: AC233_24960.
* L-2-Aminoadipate <=> 2-Oxoadipate. L-2-Aminoadipate + 2-Oxoglutarate <=> 2-Oxoadipate + L-Glutamate (R01939, EC 2.6.1.39). Catalysed by 2-aminoadipate transaminase: AC233_04470, AC233_24950.
* D-Glycerate <=> 2-Phospho-D-glycerate. D-Glycerate + ATP <=> 2-Phospho-D-glycerate + ADP (R08572, EC 2.7.1.165). Catalysed by glycerate 2-kinase: AC233_07800.
* Uridine <=> alpha-D-Ribose 1-phosphate. Uridine + Orthophosphate <=> Uracil + alpha-D-Ribose 1-phosphate (R01876, EC 2.4.2.2). Catalysed by purine/pyrimidine-nucleoside phosphorylase: AC233_25070.
* D-Ribulose 1-phosphate <=> Glycerone phosphate. D-Ribulose 1-phosphate <=> Glycerone phosphate + Glycolaldehyde (R12696, EC 4.1.2.17). Catalysed by L-fuculose-phosphate aldolase: AC233_29960.
* Demethylmenaquinol <=> Menaquinol. Demethylmenaquinol + S-Adenosyl-L-methionine <=> Menaquinol + S-Adenosyl-L-homocysteine (R09736, EC 2.1.1.163). Catalysed by demethylmenaquinone methyltransferase / 2-methoxy-6-polyprenyl-1,4-benzoquinol methylase: AC233_02050.
* Xylitol <=> D-Xylulose. Xylitol + NAD+ <=> D-Xylulose + NADH + H+ (R01896, EC 1.1.1.9). Catalysed by D-xylulose reductase: AC233_27380.
* D-Xylulose <=> D-Xylulose 5-phosphate. ATP + D-Xylulose <=> ADP + D-Xylulose 5-phosphate (R01639, EC 2.7.1.17). Catalysed by xylulokinase: AC233_14700, AC233_14765, AC233_27365.
* trans-Cinnamate <=> cis-3-(3-Carboxyethenyl)-3,5-cyclohexadiene-1,2-diol. trans-Cinnamate + Oxygen + NADH + H+ <=> cis-3-(3-Carboxyethenyl)-3,5-cyclohexadiene-1,2-diol + NAD+ (R06783, EC 1.14.12.19). Catalysed by 3-phenylpropionate/trans-cinnamate dioxygenase ferredoxin reductase component: AC233_26425; 3-phenylpropionate/trans-cinnamate dioxygenase ferredoxin component: AC233_26365.
* trans-3-Hydroxycinnamate <=> trans-2,3-Dihydroxycinnamate. trans-3-Hydroxycinnamate + Oxygen + NADH + H+ <=> trans-2,3-Dihydroxycinnamate + H2O + NAD+ (R06787, EC 1.14.13.127). Catalysed by 3-(3-hydroxy-phenyl)propionate hydroxylase: AC233_20465, AC233_26985.
* Coproporphyrin III <=> Fe-coproporphyrin III. Fe-coproporphyrin III + 2 H+ <=> Coproporphyrin III + Fe2+ (R11329, EC 4.99.1.9). Catalysed by protoporphyrin/coproporphyrin ferrochelatase: AC233_02465.
* L-Galactose <=> L-Galactono-1,4-lactone. L-Galactose + NAD+ <=> L-Galactono-1,4-lactone + NADH + H+ (R07675, EC 1.1.1.122). Catalysed by D-threo-aldose 1-dehydrogenase: AC233_25825.
* Pyruvate <=> L-Alanine. L-Alanine + 2-Oxoglutarate <=> Pyruvate + L-Glutamate (R00258, EC 2.6.1.2). Catalysed by alanine-synthesizing transaminase: AC233_07375.
* CO2 <=> Formylmethanofuran. Formylmethanofuran + 2 Oxidized ferredoxin + H2O <=> Methanofuran + 2 Reduced ferredoxin + CO2 + 2 H+ (R03015, EC 1.2.7.12). Catalysed by formylmethanofuran dehydrogenase subunit A: AC233_22155; formylmethanofuran dehydrogenase subunit B: AC233_22150; formylmethanofuran dehydrogenase subunit C: AC233_22165.
* Formylmethanofuran <=> 5-Formyl-5,6,7,8-tetrahydromethanopterin. Formylmethanofuran + 5,6,7,8-Tetrahydromethanopterin <=> Methanofuran + 5-Formyl-5,6,7,8-tetrahydromethanopterin (R03390, EC 2.3.1.101). Catalysed by formylmethanofuran--tetrahydromethanopterin N-formyltransferase: AC233_22160.
* 5-Formyl-5,6,7,8-tetrahydromethanopterin <=> 5,10-Methenyltetrahydromethanopterin. 5,10-Methenyltetrahydromethanopterin + H2O <=> 5-Formyl-5,6,7,8-tetrahydromethanopterin + H+ (R03464, EC 3.5.4.27). Catalysed by methenyltetrahydromethanopterin cyclohydrolase: AC233_22025.
* N-Acetyl-L-citrulline <=> L-Citrulline. N-Acetyl-L-citrulline + H2O <=> Acetate + L-Citrulline (R09107, EC 3.5.1.16). Catalysed by acetylornithine deacetylase: AC233_05040, AC233_07705.
* Anthraniloyl-CoA <=> 2-Methylquinolin-4-ol. Anthraniloyl-CoA + 2 Malonyl-CoA <=> 2-Methylquinolin-4-ol + 3 CO2 + 3 CoA (R12049, EC 2.3.1.-). Catalysed by acyl carrier protein: AC233_13070, AC233_13775, AC233_13780.
* Indoleglycerol phosphate <=> Indole. Indoleglycerol phosphate <=> Indole + D-Glyceraldehyde 3-phosphate (R02340, EC 4.2.1.20). Catalysed by tryptophan synthase alpha chain: AC233_25410; tryptophan synthase beta chain: AC233_25420.
* Acetate <=> Acetyl-CoA. ATP + Acetate + CoA <=> AMP + Diphosphate + Acetyl-CoA (R00235, EC 6.2.1.1). Catalysed by acetyl-CoA synthetase: AC233_05760, AC233_09565, AC233_21460, AC233_31115.
* 2-Aminomuconate semialdehyde <=> 2-Aminomuconate. 2-Aminomuconate semialdehyde + NAD+ + H2O <=> 2-Aminomuconate + H+ + NADH (R03889, EC 1.2.1.32). Catalysed by aminomuconate-semialdehyde/2-hydroxymuconate-6-semialdehyde dehydrogenase: AC233_11200.
* 5,10-Methylenetetrahydrofolate <=> 5-Methyltetrahydrofolate. 5-Methyltetrahydrofolate + NAD+ <=> 5,10-Methylenetetrahydrofolate + NADH + H+ (R07168, EC 1.5.1.54). Catalysed by methylenetetrahydrofolate reductase (NADH): AC233_17090.
* L-4-Hydroxyphenylglycine + L-Arginine + L-Serine <=> Nocardicin G. 5 ATP + 3 L-4-Hydroxyphenylglycine + L-Arginine + L-Serine + H2O <=> 5 AMP + 5 Diphosphate + Nocardicin G + L-4-Hydroxyphenylglycyl-L-arginine (R10880). Catalysed by MbtH protein: AC233_05795.
* Phosphoenolpyruvate <=> 3-Phosphonopyruvate (R00661, EC 5.4.2.9). Catalysed by phosphoenolpyruvate phosphomutase: AC233_24010.
* 3-Phosphonopyruvate <=> Phosphonoacetaldehyde. 3-Phosphonopyruvate <=> Phosphonoacetaldehyde + CO2 (R04053, EC 4.1.1.82). Catalysed by phosphonopyruvate decarboxylase: AC233_24005.
* Thiamin monophosphate <=> Thiamine. Thiamin monophosphate + H2O <=> Thiamine + Orthophosphate (R02135, EC 3.1.3.100). Catalysed by ribosome biogenesis GTPase / thiamine phosphate phosphatase: AC233_13340.
* 2-trans,6-trans-Farnesal <=> Farnesoic acid. 2-trans,6-trans-Farnesal + NAD+ + H2O <=> Farnesoic acid + NADH + H+ (R08146, EC 1.2.1.3). Catalysed by aldehyde dehydrogenase (NAD+): AC233_04160, AC233_08555, AC233_09055, AC233_23795, AC233_24115, AC233_24370.
* Naphthalene <=> cis-1,2-Dihydronaphthalene-1,2-diol. Naphthalene + Oxygen + NADH + H+ <=> cis-1,2-Dihydronaphthalene-1,2-diol + NAD+ (R02968, EC 1.14.12.12). Catalysed by naphthalene 1,2-dioxygenase ferredoxin component: AC233_10895; naphthalene 1,2-dioxygenase subunit alpha: AC233_10850, AC233_11010; naphthalene 1,2-dioxygenase ferredoxin reductase component: AC233_10920.
* 2-Hydroxychromene-2-carboxylate <=> trans-o-Hydroxybenzylidenepyruvate. trans-o-Hydroxybenzylidenepyruvate <=> 2-Hydroxychromene-2-carboxylate (R05137, EC 5.99.1.4). Catalysed by 2-hydroxychromene-2-carboxylate isomerase: AC233_10855, AC233_11015, AC233_11145.
* trans-o-Hydroxybenzylidenepyruvate <=> Salicylaldehyde. Salicylaldehyde + Pyruvate <=> trans-o-Hydroxybenzylidenepyruvate + H2O (R05136, EC 4.1.2.45). Catalysed by trans-o-hydroxybenzylidenepyruvate hydratase-aldolase: AC233_10870, AC233_11110.
* Nicotinate <=> 6-Hydroxynicotinate. Nicotinate + H2O + 2 Ferricytochrome <=> 6-Hydroxynicotinate + 2 Ferrocytochrome + 2 H+ (R09473, EC 1.17.2.1). Catalysed by nicotinate dehydrogenase subunit A: AC233_28065; nicotinate dehydrogenase subunit B: AC233_28070.
* L-Threonine <=> 2-Oxobutanoate. L-Threonine <=> 2-Oxobutanoate + Ammonia (R00996, EC 4.3.1.19). Catalysed by threonine dehydratase: AC233_02005, AC233_07700, AC233_08675, eutB.
* S-Adenosyl-L-homocysteine <=> S-Ribosyl-L-homocysteine. S-Adenosyl-L-homocysteine + H2O <=> S-Ribosyl-L-homocysteine + Adenine (R00194, EC 3.2.2.9). Catalysed by adenosylhomocysteine nucleosidase: AC233_12530.
* 7,8-Dihydroneopterin 3'-triphosphate <=> 6-Pyruvoyltetrahydropterin. 7,8-Dihydroneopterin 3'-triphosphate <=> 6-Pyruvoyltetrahydropterin + Triphosphate (R04286, EC 4.2.3.12). Catalysed by 6-pyruvoyltetrahydropterin/6-carboxytetrahydropterin synthase: AC233_00535.
* L-Serine <=> O-Acetyl-L-serine. L-Serine + Acetyl-CoA <=> O-Acetyl-L-serine + CoA (R00586, EC 2.3.1.30). Catalysed by serine O-acetyltransferase: AC233_11405, AC233_27825.
* Ammonia <=> L-Glutamine. ATP + L-Glutamate + Ammonia <=> ADP + Orthophosphate + L-Glutamine (R00253, EC 6.3.1.2). Catalysed by glutamine synthetase: AC233_08380, glnA (AC233_11870).
* (2R)-3-Sulfolactate <=> 3-Sulfopyruvate. (2R)-3-Sulfolactate + NAD+ <=> 3-Sulfopyruvate + NADH + H+ (R07136, EC 1.1.1.37). Catalysed by malate dehydrogenase: AC233_25660.
* Propanoyl-CoA <=> Propenoyl-CoA. Electron-transferring flavoprotein + Propanoyl-CoA <=> Reduced electron-transferring flavoprotein + Propenoyl-CoA (R04432, EC 1.3.8.1). Catalysed by butyryl-CoA dehydrogenase: AC233_01155.
* 3-Oxopropanoate <=> Acetyl-CoA. 3-Oxopropanoate + CoA + NAD+ <=> Acetyl-CoA + CO2 + NADH + H+ (R00705, EC 1.2.1.18, 1.2.1.27). Catalysed by malonate-semialdehyde dehydrogenase (acetylating) / methylmalonate-semialdehyde dehydrogenase: AC233_17745, AC233_21455, AC233_23370.
* 3-Oxopropanoate <=> Acetyl-CoA. 3-Oxopropanoate + CoA + NADP+ <=> Acetyl-CoA + CO2 + NADPH + H+ (R00706, EC 1.2.1.18). Catalysed by malonate-semialdehyde dehydrogenase (acetylating) / methylmalonate-semialdehyde dehydrogenase: AC233_17745, AC233_21455, AC233_23370.
* Reduced FMN <=> FMN. Reduced FMN + NAD+ <=> FMN + NADH + H+ (R05705, EC 1.5.1.36). Catalysed by flavin reductase (NADH): AC233_26780.
* 3-Aminopropanal <=> beta-Alanine. 3-Aminopropanal + NAD+ + H2O <=> beta-Alanine + NADH + H+ (R00904, EC 1.2.1.3). Catalysed by aldehyde dehydrogenase (NAD+): AC233_04160, AC233_08555, AC233_09055, AC233_23795, AC233_24115, AC233_24370.
* 8-Amino-7-(carboxyamino)nonanoate <=> Dethiobiotin. 8-Amino-7-(carboxyamino)nonanoate + ATP <=> Dethiobiotin + ADP + Orthophosphate (R12934, EC 6.3.3.3). Catalysed by dethiobiotin synthetase: AC233_01115.
* CDP-4-dehydro-6-deoxy-D-glucose <=> CDP-4-dehydro-3,6-dideoxy-D-glucose. CDP-4-dehydro-3,6-dideoxy-D-glucose + NAD+ + H2O <=> CDP-4-dehydro-6-deoxy-D-glucose + NADH + H+ (R03391, EC 1.17.1.1). Catalysed by CDP-4-dehydro-6-deoxyglucose reductase, E3: AC233_14160.
* CDP-4-dehydro-6-deoxy-D-glucose <=> CDP-4-dehydro-3,6-dideoxy-D-glucose. CDP-4-dehydro-3,6-dideoxy-D-glucose + NADP+ + H2O <=> CDP-4-dehydro-6-deoxy-D-glucose + NADPH + H+ (R03392, EC 1.17.1.1). Catalysed by CDP-4-dehydro-6-deoxyglucose reductase, E3: AC233_14160.
* L-Histidine <=> Hercynine. L-Histidine + 3 S-Adenosyl-L-methionine + H+ <=> Hercynine + 3 S-Adenosyl-L-homocysteine (R01169, EC 2.1.1.44). Catalysed by L-histidine Nalpha-methyltransferase: AC233_26305.
* 1D-myo-Inositol 3-phosphate <=> myo-Inositol. 1D-myo-Inositol 3-phosphate + H2O <=> myo-Inositol + Orthophosphate (R01187, EC 3.1.3.25). Catalysed by myo-inositol-1(or 4)-monophosphatase: AC233_11415.
* L-Arginine <=> Agmatine. L-Arginine <=> Agmatine + CO2 (R00566, EC 4.1.1.19). Catalysed by arginine decarboxylase: AC233_03845.
* N4-Acetylaminobutanal <=> 4-Acetamidobutanoate. N4-Acetylaminobutanal + NAD+ + H2O <=> 4-Acetamidobutanoate + NADH + H+ (R05050, EC 1.2.1.3). Catalysed by aldehyde dehydrogenase (NAD+): AC233_04160, AC233_08555, AC233_09055, AC233_23795, AC233_24115, AC233_24370.
* gamma-L-Glutamylputrescine <=> gamma-Glutamyl-gamma-aminobutyraldehyde. gamma-L-Glutamylputrescine + H2O + Oxygen <=> gamma-Glutamyl-gamma-aminobutyraldehyde + Ammonia + Hydrogen peroxide (R07415, EC 1.4.3.-). Catalysed by gamma-glutamylputrescine oxidase: AC233_06400, AC233_23810, AC233_29075.
* (S)-Malate <=> Pyruvate + CO2. (S)-Malate + NADP+ <=> Pyruvate + CO2 + NADPH + H+ (R00216, EC 1.1.1.40). Catalysed by malate dehydrogenase (oxaloacetate-decarboxylating)(NADP+): AC233_15445, AC233_16870.
* 1-Acyl-sn-glycerol 3-phosphate <=> Phosphatidate. Phosphatidate + CoA <=> 1-Acyl-sn-glycerol 3-phosphate + Acyl-CoA (R02241, EC 2.3.1.51). Catalysed by 1-acyl-sn-glycerol-3-phosphate acyltransferase: AC233_02215, AC233_03215.
* (S)-1-Pyrroline-5-carboxylate <=> L-Proline. L-Proline + NAD+ <=> (S)-1-Pyrroline-5-carboxylate + NADH + H+ (R01248, EC 1.5.1.2). Catalysed by pyrroline-5-carboxylate reductase: AC233_02375.
* Prephenate <=> 3-(4-Hydroxyphenyl)pyruvate. Prephenate + NAD+ <=> 3-(4-Hydroxyphenyl)pyruvate + CO2 + NADH + H+ (R01728, EC 1.3.1.12). Catalysed by prephenate dehydrogenase: AC233_13510.
* Prephenate <=> L-Arogenate. Oxaloacetate + L-Arogenate <=> L-Aspartate + Prephenate (R01731, EC 2.6.1.57). Catalysed by aromatic-amino-acid transaminase: AC233_05665, AC233_20485.
* 1-Acylglycerol <=> Glycerol. 1-Acylglycerol + H2O <=> Glycerol + Fatty acid (R01351, EC 3.1.1.23). Catalysed by acylglycerol lipase: AC233_13435.
* Toluene <=> Benzyl alcohol. Benzyl alcohol + 2 Oxidized ferredoxin + H2O <=> Toluene + Oxygen + 2 Reduced ferredoxin + 2 H+ (R02550, EC 1.14.15.26, 1.14.13.-). Catalysed by toluene monooxygenase electron transfer component: AC233_11115.
* L-Ornithine <=> D-Ornithine (R00672, EC 5.1.1.10). Catalysed by amino-acid racemase: AC233_11835.
* L-Arogenate <=> L-Phenylalanine. L-Arogenate <=> L-Phenylalanine + H2O + CO2 (R00691, EC 4.2.1.51, 4.2.1.91). Catalysed by cyclohexadienyl dehydratase: AC233_17615; chorismate mutase / prephenate dehydratase: AC233_13520.
* UDP-glucuronate <=> UDP-D-xylose. UDP-glucuronate <=> UDP-D-xylose + CO2 (R01384, EC 4.1.1.35). Catalysed by UDP-glucuronate decarboxylase: AC233_23295.
* Methanol <=> Formaldehyde. Methanol + 2 Ferricytochrome cL <=> Formaldehyde + 2 Ferrocytochrome cL + 2 H+ (R01146, EC 1.1.2.10). Catalysed by lanthanide-dependent methanol dehydrogenase: AC233_04735, AC233_22000.
* GDP-4-dehydro-6-deoxy-D-mannose <=> GDP-L-fucose. GDP-L-fucose + NADP+ <=> GDP-4-dehydro-6-deoxy-D-mannose + NADPH + H+ (R05692, EC 1.1.1.271). Catalysed by GDP-L-fucose synthase: AC233_02920.
* UDP-N-acetyl-alpha-D-glucosamine <=> UDP-N-acetyl-D-mannosamine (R00420, EC 5.1.3.14). Catalysed by UDP-N-acetylglucosamine 2-epimerase (non-hydrolysing): AC233_05930.
* Hexadecanoic acid <=> Palmitoyl-CoA. ATP + Hexadecanoic acid + CoA <=> AMP + Palmitoyl-CoA + Diphosphate (R01280, EC 6.2.1.3). Catalysed by long-chain-fatty-acid---CoA ligase: AC233_09270, AC233_14550, AC233_15850, AC233_29570.
* Ubiquinone + NADH + H+ => Ubiquinol + NAD+. Ubiquinone + NADH + H+ + 4 H+ <=> Ubiquinol + NAD+ + 4 H+ (R11945, EC 7.1.1.2). Catalysed by NADH-quinone oxidoreductase subunit A: AC233_05380; NADH-quinone oxidoreductase subunit B: AC233_05385; NADH-quinone oxidoreductase subunit C: AC233_05390; NADH-quinone oxidoreductase subunit D: AC233_05395; NADH-quinone oxidoreductase subunit E: AC233_05400; NADH-quinone oxidoreductase subunit F: AC233_05405; NADH-quinone oxidoreductase subunit G: AC233_05410; NADH-quinone oxidoreductase subunit H: AC233_05415; NADH-quinone oxidoreductase subunit I: AC233_05420; NADH-quinone oxidoreductase subunit J: AC233_05425; NADH-quinone oxidoreductase subunit K: AC233_05430; NADH-quinone oxidoreductase subunit L: AC233_05435; NADH-quinone oxidoreductase subunit M: AC233_05440, AC233_33335; NADH-quinone oxidoreductase subunit N: AC233_05445.
* D-Ribose 5-phosphate <=> 5-Phospho-alpha-D-ribose 1-diphosphate. ATP + D-Ribose 5-phosphate <=> AMP + 5-Phospho-alpha-D-ribose 1-diphosphate (R01049, EC 2.7.6.1). Catalysed by ribose-phosphate pyrophosphokinase: AC233_01735.
* Thiosulfate <=> Sulfate. Thiosulfate + 5 H2O + 8 Ferricytochrome c <=> 2 Sulfate + 8 Ferrocytochrome c + 10 H+ (R10151). Catalysed by sulfane dehydrogenase subunit SoxC: AC233_28250; S-disulfanyl-L-cysteine oxidoreductase SoxD: AC233_28255.
* Anthranilate <=> Catechol. Anthranilate + Oxygen + NADH + H+ <=> Catechol + Ammonia + CO2 + NAD+ (R00823, EC 1.14.12.1). Catalysed by anthranilate 1,2-dioxygenase large subunit: AC233_11105, AC233_11150; anthranilate 1,2-dioxygenase small subunit: AC233_11100, AC233_11155.
* Anthranilate <=> Catechol. Anthranilate + Oxygen + NADPH + H+ <=> Catechol + Ammonia + CO2 + NADP+ (R00825, EC 1.14.12.1). Catalysed by anthranilate 1,2-dioxygenase large subunit: AC233_11105, AC233_11150; anthranilate 1,2-dioxygenase small subunit: AC233_11100, AC233_11155.
* 2-Oxoadipate <=> Glutaryl-CoA. 2-Oxoadipate + CoA + NAD+ <=> Glutaryl-CoA + CO2 + NADH + H+ (R01933, EC 1.2.1.-). Catalysed by dihydrolipoyl dehydrogenase: AC233_09420, AC233_11790, AC233_27495; 2-oxoglutarate dehydrogenase E2 component (dihydrolipoamide succinyltransferase): AC233_09425.
* 3-Dehydroshikimate <=> 3,4-Dihydroxybenzoate. 3-Dehydroshikimate <=> 3,4-Dihydroxybenzoate + H2O (R01627, EC 4.2.1.118). Catalysed by 3-dehydroshikimate dehydratase: AC233_29050.
* Malonyl-[acyl-carrier protein] + Hexadecanoyl-[acp] <=> 3-Oxostearoyl-[acp]. Hexadecanoyl-[acp] + Malonyl-[acyl-carrier protein] <=> 3-Oxostearoyl-[acp] + Acyl-carrier protein + CO2 (R07762, EC 2.3.1.179, 2.3.1.41). Catalysed by 3-oxoacyl-[acyl-carrier-protein] synthase I: AC233_13715, AC233_13735; 3-oxoacyl-[acyl-carrier-protein] synthase II: AC233_13065, AC233_13720.
* 3-Oxostearoyl-[acp] <=> (3R)-3-Hydroxyoctadecanoyl-[acyl-carrier protein]. 3-Oxostearoyl-[acp] + NADPH + H+ <=> (3R)-3-Hydroxyoctadecanoyl-[acyl-carrier protein] + NADP+ (R07763, EC 1.1.1.100). Catalysed by 3-oxoacyl-[acyl-carrier protein] reductase: fabG, AC233_05170, AC233_05890, AC233_08595, AC233_09750, AC233_10510, AC233_26720, AC233_27725, AC233_30915, AC233_33050.
* (3R)-3-Hydroxyoctadecanoyl-[acyl-carrier protein] <=> (2E)-Octadecenoyl-[acp]. (3R)-3-Hydroxyoctadecanoyl-[acyl-carrier protein] <=> (2E)-Octadecenoyl-[acp] + H2O (R07764, EC 2.3.1.-, 4.2.1.-). Catalysed by 3-hydroxyacyl-[acyl-carrier-protein] dehydratase: fabZ.
* (2E)-Octadecenoyl-[acp] <=> Octadecanoyl-[acyl-carrier protein]. (2E)-Octadecenoyl-[acp] + NADH + H+ <=> Octadecanoyl-[acyl-carrier protein] + NAD+ (R07765, EC 1.3.1.9). Catalysed by enoyl-[acyl-carrier protein] reductase I: AC233_32230.
* Retinol <=> Retinal. Retinol + NAD+ <=> Retinal + NADH + H+ (R02124, EC 1.1.1.1). Catalysed by S-(hydroxymethyl)glutathione dehydrogenase / alcohol dehydrogenase: AC233_14760; alcohol dehydrogenase, propanol-preferring: AC233_29370, AC233_31300, AC233_31505.
* CoA <=> Acyl-carrier protein. CoA + Apo-[acyl-carrier protein] <=> Adenosine 3',5'-bisphosphate + Acyl-carrier protein (R01625, EC 2.7.8.7, 2.7.8.-). Catalysed by holo-[acyl-carrier protein] synthase: AC233_13000; 4'-phosphopantetheinyl transferase: AC233_27000.
* Acetoacetyl-CoA <=> Acetoacetate. Succinyl-CoA + Acetoacetate <=> Succinate + Acetoacetyl-CoA (R00410, EC 2.8.3.5). Catalysed by 3-oxoacid CoA-transferase subunit A: AC233_12405; 3-oxoacid CoA-transferase subunit B: AC233_12400.
* Acetoacetyl-CoA <=> (S)-3-Hydroxybutanoyl-CoA. (S)-3-Hydroxybutanoyl-CoA + NADP+ <=> Acetoacetyl-CoA + NADPH + H+ (R01976, EC 1.1.1.157). Catalysed by 3-hydroxybutyryl-CoA dehydrogenase: AC233_05515, AC233_25760.
* (R)-3-Hydroxybutanoyl-CoA <=> Poly-beta-hydroxybutyrate. n (R)-3-Hydroxybutanoyl-CoA <=> Poly-beta-hydroxybutyrate + n CoA (R04254, EC 2.3.1.304). Catalysed by poly[(R)-3-hydroxyalkanoate] polymerase subunit PhaC: AC233_07570.
* Poly-beta-hydroxybutyrate <=> (R)-3-((R)-3-Hydroxybutanoyloxy)butanoate. Poly-beta-hydroxybutyrate + H2O <=> Poly[(R)-3-hydroxybutanoate]x + (R)-3-((R)-3-Hydroxybutanoyloxy)butanoate (R05118, EC 3.1.1.75). Catalysed by poly(3-hydroxybutyrate) depolymerase: AC233_04595.
* (R)-3-((R)-3-Hydroxybutanoyloxy)butanoate <=> (R)-3-Hydroxybutanoate. (R)-3-((R)-3-Hydroxybutanoyloxy)butanoate + H2O <=> 2 (R)-3-Hydroxybutanoate (R00048, EC 3.1.1.22). Catalysed by hydroxybutyrate-dimer hydrolase: AC233_23960.
* Crotonoyl-CoA <=> Butanoyl-CoA. Butanoyl-CoA + NAD+ <=> Crotonoyl-CoA + NADH + H+ (R01171, EC 1.3.1.44). Catalysed by enoyl-[acyl-carrier protein] reductase / trans-2-enoyl-CoA reductase (NAD+): AC233_08320.
* 3-Oxopropanoate <=> beta-Alanine. L-Alanine + 3-Oxopropanoate <=> Pyruvate + beta-Alanine (R00907, EC 2.6.1.18). Catalysed by beta-alanine--pyruvate transaminase: AC233_28090.
* 3-Oxopropanoate <=> beta-Alanine. beta-Alanine + 2-Oxoglutarate <=> 3-Oxopropanoate + L-Glutamate (R00908, EC 2.6.1.19). Catalysed by 4-aminobutyrate aminotransferase: AC233_28850.
* Propanoyl-CoA <=> Propanoyl phosphate. Propanoyl-CoA + Orthophosphate <=> Propanoyl phosphate + CoA (R00921, EC 2.3.1.8). Catalysed by phosphate acetyltransferase: AC233_31445, AC233_32240.
* Propanoyl-CoA <=> 2-Methylacetoacetyl-CoA. Propanoyl-CoA + Acetyl-CoA <=> CoA + 2-Methylacetoacetyl-CoA (R00927, EC 2.3.1.16). Catalysed by acetyl-CoA acyltransferase: AC233_02120, AC233_08000.
* 2-Chloro-3-oxoadipate <=> 2,5-Dichloro-4-oxohex-2-enedioate. 2,5-Dichloro-4-oxohex-2-enedioate + 2 NADH + 2 H+ <=> 2-Chloro-3-oxoadipate + Hydrochloric acid + 2 NAD+ (R06848, EC 1.3.1.32). Catalysed by maleylacetate reductase: AC233_06835, AC233_32380.
* 2,5-Dichloro-4-oxohex-2-enedioate <=> 2,5-Dichloro-carboxymethylenebut-2-en-4-olide. 2,5-Dichloro-carboxymethylenebut-2-en-4-olide + H2O <=> 2,5-Dichloro-4-oxohex-2-enedioate (R06835, EC 3.1.1.45). Catalysed by carboxymethylenebutenolidase: AC233_00845, AC233_09725, AC233_10660, AC233_25190, AC233_26675.
* L-Glutamate <=> L-Glutamine. L-Glutamine + H2O <=> L-Glutamate + Ammonia (R00256, EC 3.5.1.2, 6.3.5.5). Catalysed by glutaminase: AC233_21105; carbamoyl-phosphate synthase large subunit: carB; carbamoyl-phosphate synthase small subunit: AC233_12845.
* L-Glutamate <=> D-Glutamate (R00260, EC 5.1.1.3). Catalysed by glutamate racemase: AC233_05740.
* 2-Oxoglutarate <=> L-Glutamate. 2 L-Glutamate + NADP+ <=> L-Glutamine + 2-Oxoglutarate + NADPH + H+ (R00114, EC 1.4.1.13). Catalysed by glutamate synthase (NADPH) large chain: AC233_16420; glutamate synthase (NADPH) small chain: gltD.
* L-Glutamate <=> (S)-1-Pyrroline-5-carboxylate. (S)-1-Pyrroline-5-carboxylate + NAD+ + 2 H2O <=> L-Glutamate + NADH + H+ (R00707, EC 1.2.1.88). Catalysed by RHH-type transcriptional regulator, proline utilization regulon repressor / proline dehydrogenase / delta 1-pyrroline-5-carboxylate dehydrogenase: putA.
* 2-Oxoglutarate <=> L-Glutamate. L-Glutamate + NAD+ + H2O <=> 2-Oxoglutarate + Ammonia + NADH + H+ (R00243, EC 1.4.1.2, 1.4.1.3). Catalysed by glutamate dehydrogenase (NAD(P)+): AC233_15285; glutamate dehydrogenase: AC233_28870.
* Glyoxylate <=> 2-Hydroxy-3-oxopropanoate. 2 Glyoxylate <=> 2-Hydroxy-3-oxopropanoate + CO2 (R00013, EC 4.1.1.47). Catalysed by tartronate-semialdehyde synthase: AC233_07255.
* 2-Hydroxy-3-oxopropanoate <=> 2-Dehydro-3-deoxy-D-glucarate. 2-Hydroxy-3-oxopropanoate + Pyruvate <=> 2-Dehydro-3-deoxy-D-glucarate (R03277, EC 4.1.2.20). Catalysed by 2-dehydro-3-deoxyglucarate aldolase: AC233_00540, AC233_30365.

Name of this pathway: Metabolic pathways - Burkholderia sp. HB1
KEGG pathway buq01100
